One subsystem of Generated by homology with MetaCyc database (JunGeng/Microbiota-D3), a genome-scale metabolic model of an organism or community that the file does not name: 5 reactions and 6 genes.

1. L-lactate dehydrogenase, EC 1.1.1.27
   (S)-lactate + NAD+ <-> NADH + H+ + pyruvate  (system)
   Genes: WP_011375299.1 or WP_056948890.1

2. glyceraldehyde-3-phosphate dehydrogenase;NAD-dependent glyceraldehyde-3-phosphate dehydrogenase;NAD+-dependent glyceraldehyde-3-phosphate dehydrogenase;glyceraldehyde 3-phosphate dehydrogenase, EC 1.2.1.12
   D-glyceraldehyde 3-phosphate + NAD+ + phosphate <-> 3-phospho-D-glyceroyl-phosphate + NADH + H+  (system)
   Genes: WP_011374313.1

3. phosphoglycerate kinase;3-phosphoglycerate kinase, EC 2.7.2.3
   ATP + 3-phospho-D-glycerate <-> ADP + 3-phospho-D-glyceroyl-phosphate  (system)
   Genes: WP_011374314.1

4. enolase;phosphoglycerate enolase;phosphopyruvate hydratase, EC 4.2.1.11
   2-phospho-D-glycerate <-> phosphoenolpyruvate + H2O  (system)
   Genes: WP_011374316.1

5. pyruvate kinase, EC 2.7.1.40
   ADP + phosphoenolpyruvate + H+ -> ATP + pyruvate  (system)
   Genes: WP_011374734.1

Subsystem: superpathway of glucose and xylose degradation